143387.63 (emmamglass/ProbioticsAndWomensHealth): Nicotinate and nicotinamide metabolism
Organism: Fusobacterium necrophorum subsp. funduliforme
12 reactions and 13 genes.
The model file names no subsystems; reactions are grouped by the subsystem or pathway that their identifiers have in BiGG, VMH, KEGG or MetaCyc, so a group may be only a fragment of its pathway.
Gene identifiers with a prefix, such as fnf:BSQ88_02825, appear to be sequence matches in KEGG and can belong to other species.

1. L-Aspartate Oxidase (rxn20003_c), EC 1.4.3.16
   L-Aspartate + O2 => Iminoaspartate + H2O2  (cytosol)
   Genes: fnf:BSQ88_02825

2. Quinolinate Synthase (rxn20661_c), EC 2.5.1.72
   Glycerone-phosphate + Iminoaspartate => 2 H2O + Phosphate + H+ + Quinolinate  (cytosol)
   Genes: fnf:BSQ88_02820

3. Nicotinate D-ribonucleoside:orthophosphate ribosyltransferase (rxn01647_c), EC 2.4.2.1
   Nicotinate D-ribonucleoside + Phosphate <=> H+ + Niacin + Ribose 1-phosphate  (cytosol)
   Genes: ful:C4N20_07555 or fnf:BSQ88_08620

4. Nicotinamidase (rxn38280_c), EC 3.5.1.19, 3.5.1.4
   Nicotinamide + H2O <=> Niacin + NH3  (cytosol)
   Genes: gah:GAH_00444

5. Nicotinate Phosphoribosyltransferase (rxn31946_c), EC 2.4.2.11
   PPi + Nicotinate ribonucleotide <=> PRPP + Niacin  (cytosol)
   Genes: fnf:BSQ88_01955 or aaxa:NCTC10138_01451

6. N-Ribosylnicotinamide:orthophosphate ribosyltransferase (rxn01646_c), EC 2.4.2.1
   N-Ribosylnicotinamide + Phosphate <=> H+ + Nicotinamide + Ribose 1-phosphate  (cytosol)
   Genes: ful:C4N20_07555 or fnf:BSQ88_08620

7. Rxnbwi-19.X (rxn38696_c), EC 2.7.1.23
   ATP + NAD <=> NADP + ADP + H+  (cytosol)
   Genes: fnf:BSQ88_09505

8. ATP:N-ribosylnicotinamide 5'-phosphotransferase (rxn01671_c), EC 2.7.1.22
   ATP + N-Ribosylnicotinamide <=> ADP + H+ + Nicotinamide ribonucleotide  (cytosol)
   Genes: smf:Smon_0517

9. Atp:Nicotinamide-Nucleotide Adenylyltransferase, Nucleus (rxn35311_c), EC 2.7.7.1, 2.7.7.18
   Nicotinamide ribonucleotide + ATP <=> NAD + PPi  (cytosol)
   Genes: obj:EIO64_03080 or fnf:BSQ88_06220 or smf:Smon_0517

10. Nicotinamide-D-ribonucleotide amidohydrolase (rxn01669_c), EC 3.5.1.42
   H2O + Nicotinamide ribonucleotide <=> NH3 + Nicotinate ribonucleotide  (cytosol)
   Genes: fnf:BSQ88_03410

11. Atp:Nicotinamide-Nucleotide Adenylyltransferase, Nucleus (rxn35310_c), EC 2.7.7.1, 2.7.7.18
   ATP + Nicotinate ribonucleotide => PPi + Deamido-NAD  (cytosol)
   Genes: obj:EIO64_03080 or fnf:BSQ88_06220 or smf:Smon_0517

12. Nad(+) Synthetase (rxn32216_c), EC 6.3.1.5, 6.3.5.1
   Deamido-NAD + ATP + NH3 => NAD + PPi + AMP + 2 H+  (cytosol)
   Genes: fnf:BSQ88_08700